Biosynthesis of secondary metabolites - Conchiformibius steedae (part 2 of 2)
KEGG pathway cste01110
Organism: Conchiformibius steedae (Prokaryotes > Bacteria > Betaproteobacteria > Conchiformibius)
Projected from a reference pathway through KEGG orthologs, so not all of it need apply to this organism.
Only part of this genome's gene assignments is listed here.

Further reactions:
* Demethylmenaquinol <=> Menaquinol. Demethylmenaquinol + S-Adenosyl-L-methionine <=> Menaquinol + S-Adenosyl-L-homocysteine (R09736, EC 2.1.1.163). Catalysed by demethylmenaquinone methyltransferase / 2-methoxy-6-polyprenyl-1,4-benzoquinol methylase: ubiE.
* D-Mannose 6-phosphate <=> D-Mannose 1-phosphate (R01818, EC 5.4.2.8). Catalysed by phosphomannomutase: H3L98_08435.
* Uroporphyrinogen III <=> Precorrin 2. 2 S-Adenosyl-L-methionine + Uroporphyrinogen III <=> 2 S-Adenosyl-L-homocysteine + Precorrin 2 (R03194, EC 2.1.1.107). Catalysed by uroporphyrin-III C-methyltransferase: H3L98_07210.
* Indoleglycerol phosphate <=> Indole. Indoleglycerol phosphate <=> Indole + D-Glyceraldehyde 3-phosphate (R02340, EC 4.2.1.20). Catalysed by tryptophan synthase alpha chain: H3L98_10585; tryptophan synthase beta chain: trpB.
* L-Methionine <=> S-Adenosyl-L-methionine. Orthophosphate + Diphosphate + S-Adenosyl-L-methionine <=> ATP + L-Methionine + H2O (R00177, EC 2.5.1.6). Catalysed by S-adenosylmethionine synthetase: H3L98_07335.
* Chorismate <=> Prephenate (R01715, EC 5.4.99.5). Catalysed by chorismate mutase / prephenate dehydratase: pheA (H3L98_06805).
* Prephenate <=> Phenylpyruvate. Prephenate <=> Phenylpyruvate + H2O + CO2 (R01373, EC 4.2.1.51). Catalysed by chorismate mutase / prephenate dehydratase: pheA.
* Phenylpyruvate <=> L-Phenylalanine. L-Phenylalanine + 2-Oxoglutarate <=> Phenylpyruvate + L-Glutamate (R00694, EC 2.6.1.1, 2.6.1.9). Catalysed by aspartate aminotransferase: H3L98_08230; histidinol-phosphate aminotransferase: H3L98_05240.
* L-Arogenate <=> L-Phenylalanine. L-Arogenate <=> L-Phenylalanine + H2O + CO2 (R00691, EC 4.2.1.51). Catalysed by chorismate mutase / prephenate dehydratase: pheA.
* L-Glutamate + L-Cysteine => gamma-L-Glutamyl-L-cysteine. ATP + L-Glutamate + L-Cysteine <=> ADP + Orthophosphate + gamma-L-Glutamyl-L-cysteine (R00894, EC 6.3.2.2). Catalysed by glutamate---cysteine ligase: gshA (H3L98_04375).
* trans,trans-Farnesyl diphosphate <=> di-trans,poly-cis-Undecaprenyl diphosphate. trans,trans-Farnesyl diphosphate + 8 Isopentenyl diphosphate <=> di-trans,poly-cis-Undecaprenyl diphosphate + 8 Diphosphate (R06447, EC 2.5.1.31). Catalysed by undecaprenyl diphosphate synthase: uppS (H3L98_02120).
* trans,trans-Farnesyl diphosphate <=> all-trans-Octaprenyl diphosphate. trans,trans-Farnesyl diphosphate + 5 Isopentenyl diphosphate <=> all-trans-Octaprenyl diphosphate + 5 Diphosphate (R09248, EC 2.5.1.90). Catalysed by octaprenyl-diphosphate synthase: H3L98_02560.
* Acyl-carrier protein + Malonyl-CoA <=> Malonyl-[acyl-carrier protein]. Malonyl-CoA + Acyl-carrier protein <=> CoA + Malonyl-[acyl-carrier protein] (R01626, EC 2.3.1.39). Catalysed by [acyl-carrier-protein] S-malonyltransferase: fabD (H3L98_09590).
* Acetyl-CoA <=> Malonyl-CoA. ATP + Acetyl-CoA + HCO3- <=> ADP + Orthophosphate + Malonyl-CoA (R00742, EC 6.4.1.2). Catalysed by acetyl-CoA carboxylase, biotin carboxylase subunit: accC (H3L98_05765); acetyl-CoA carboxylase carboxyl transferase subunit alpha: H3L98_09030; acetyl-CoA carboxylase carboxyl transferase subunit beta: H3L98_08930.
* Acetaldehyde <=> Acetate. Acetaldehyde + NAD+ + H2O <=> Acetate + NADH + H+ (R00710, EC 1.2.1.3). Catalysed by aldehyde dehydrogenase (NAD+): H3L98_00110.
* Malonyl-CoA <=> Dodecanoyl-[acyl-carrier protein]. Malonyl-CoA + Acetyl-CoA <=> Dodecanoyl-[acyl-carrier protein] (R11671). Catalysed by 3-oxoacyl-[acyl-carrier protein] reductase: fabG (H3L98_04980), fabG (H3L98_09600); enoyl-[acyl-carrier protein] reductase I: fabI (H3L98_09925); [acyl-carrier-protein] S-malonyltransferase: fabD.
* L-Aspartate <=> Oxaloacetate. L-Aspartate + 2-Oxoglutarate <=> Oxaloacetate + L-Glutamate (R00355, EC 2.6.1.1). Catalysed by aspartate aminotransferase: H3L98_08230.
* Pyruvate <=> Phosphoenolpyruvate. ATP + Pyruvate + H2O <=> AMP + Phosphoenolpyruvate + Orthophosphate (R00199, EC 2.7.9.2). Catalysed by pyruvate, water dikinase: ppsA (H3L98_05695).
* Pyruvate <=> Phosphoenolpyruvate. ATP + Pyruvate <=> ADP + Phosphoenolpyruvate (R00200, EC 2.7.1.40). Catalysed by pyruvate kinase: pyk (H3L98_09215).
* Pyruvate <=> Acetyl-CoA. Pyruvate + CoA + NAD+ <=> Acetyl-CoA + CO2 + NADH + H+ (R00209, EC 1.2.1.104). Catalysed by pyruvate dehydrogenase E1 component: aceE (H3L98_06510); dihydrolipoyl dehydrogenase: lpdA, H3L98_10075; pyruvate dehydrogenase E2 component (dihydrolipoyllysine-residue acetyltransferase): aceF (H3L98_06500).
* 4-Coumarate <=> 4-Hydroxystyrene. 4-Coumarate <=> 4-Hydroxystyrene + CO2 (R02952, EC 4.1.1.102). Catalysed by flavin prenyltransferase: H3L98_05625.
* L-Tyrosine <=> 3-(4-Hydroxyphenyl)pyruvate. L-Tyrosine + 2-Oxoglutarate <=> 3-(4-Hydroxyphenyl)pyruvate + L-Glutamate (R00734, EC 2.6.1.1, 2.6.1.9). Catalysed by aspartate aminotransferase: H3L98_08230; histidinol-phosphate aminotransferase: H3L98_05240.
* Dimethylallyl diphosphate <=> tRNA containing 6-isopentenyladenosine. Dimethylallyl diphosphate + tRNA adenine <=> Diphosphate + tRNA containing 6-isopentenyladenosine (R01122, EC 2.5.1.75). Catalysed by tRNA dimethylallyltransferase: miaA (H3L98_07805).
* Dimethylallyl diphosphate <=> 1-Hydroxy-2-methyl-2-butenyl 4-diphosphate. Dimethylallyl diphosphate + 2 Oxidized ferredoxin + H2O <=> 1-Hydroxy-2-methyl-2-butenyl 4-diphosphate + 2 Reduced ferredoxin + 2 H+ (R08210, EC 1.17.7.4). Catalysed by 4-hydroxy-3-methylbut-2-en-1-yl diphosphate reductase: ispH.
* L-Valine <=> 3-Methyl-2-oxobutanoic acid. L-Valine + Pyruvate <=> 3-Methyl-2-oxobutanoic acid + L-Alanine (R01215, EC 2.6.1.66). Catalysed by valine--pyruvate aminotransferase: H3L98_05915.
* 2-Oxoglutarate <=> Succinyl-CoA. 2-Oxoglutarate + CoA + NAD+ <=> Succinyl-CoA + CO2 + NADH + H+ (R08549, EC 1.2.1.105). Catalysed by 2-oxoglutarate dehydrogenase E1 component: H3L98_08195; dihydrolipoyl dehydrogenase: lpdA, H3L98_10075; 2-oxoglutarate dehydrogenase E2 component (dihydrolipoamide succinyltransferase): odhB (H3L98_08190).
* L-Glutamate <=> L-Glutamyl 5-phosphate. ATP + L-Glutamate <=> ADP + L-Glutamyl 5-phosphate (R00239, EC 2.7.2.11). Catalysed by glutamate 5-kinase: H3L98_08315.
* L-Glutamate <=> N-Acetyl-L-glutamate. Acetyl-CoA + L-Glutamate <=> CoA + N-Acetyl-L-glutamate (R00259, EC 2.3.1.1). Catalysed by glutamate N-acetyltransferase / amino-acid N-acetyltransferase: argJ (H3L98_04365).
* N-Acetyl-L-glutamate <=> N-Acetyl-L-glutamate 5-phosphate. ATP + N-Acetyl-L-glutamate <=> ADP + N-Acetyl-L-glutamate 5-phosphate (R02649, EC 2.7.2.8). Catalysed by acetylglutamate kinase: argB (H3L98_04450).
* Uroporphyrinogen I <=> Coproporphyrinogen I. Uroporphyrinogen I <=> Coproporphyrinogen I + 4 CO2 (R04972, EC 4.1.1.37). Catalysed by uroporphyrinogen decarboxylase: H3L98_05980.
* Heme <=> Biliverdin-IX-delta. Heme + 3 Reduced acceptor + 3 Oxygen <=> Biliverdin-IX-delta + CO + Fe2+ + 3 Acceptor + 3 H2O (R11816, EC 1.14.99.58). Catalysed by heme oxygenase (biliverdin-IX-beta and delta-forming): H3L98_02180.
* 3-Phospho-D-glycerate <=> 3-Phospho-D-glyceroyl phosphate. ATP + 3-Phospho-D-glycerate <=> ADP + 3-Phospho-D-glyceroyl phosphate (R01512, EC 2.7.2.3). Catalysed by phosphoglycerate kinase: H3L98_10655.
* L-Serine <=> Pyruvate. L-Serine <=> Pyruvate + Ammonia (R00220, EC 4.3.1.17, 4.3.1.19). Catalysed by L-serine dehydratase: H3L98_01165; threonine dehydratase: ilvA (H3L98_08125).
* L-Serine <=> O-Phospho-L-serine. O-Phospho-L-serine + H2O <=> L-Serine + Orthophosphate (R00582, EC 3.1.3.3). Catalysed by phosphoserine phosphatase: serB (H3L98_05700).
* O-Phospho-L-serine <=> 3-Phosphonooxypyruvate. O-Phospho-L-serine + 2-Oxoglutarate <=> 3-Phosphonooxypyruvate + L-Glutamate (R04173, EC 2.6.1.52). Catalysed by phosphoserine aminotransferase: serC (H3L98_04175).
* 2-(2'-Methylthio)ethylmalic acid <=> 3-(2'-Methylthio)ethylmalic acid (R08620, EC 4.2.1.170). Catalysed by 3-isopropylmalate/(R)-2-methylmalate dehydratase large subunit: leuC.
* 2-Oxo-5-methylthiopentanoic acid <=> Homomethionine. 2-Oxo-5-methylthiopentanoic acid + L-Amino acid <=> Homomethionine + 2-Oxo acid (R08622, EC 2.6.1.-). Catalysed by branched-chain amino acid aminotransferase: H3L98_09435.
* L-Homocysteine <=> L-Methionine. 5-Methyltetrahydropteroyltri-L-glutamate + L-Homocysteine <=> Tetrahydropteroyltri-L-glutamate + L-Methionine (R04405, EC 2.1.1.14). Catalysed by 5-methyltetrahydropteroyltriglutamate--homocysteine methyltransferase: metE (H3L98_01515).
* 2-Phospho-D-glycerate <=> Phosphoenolpyruvate. 2-Phospho-D-glycerate <=> Phosphoenolpyruvate + H2O (R00658, EC 4.2.1.11). Catalysed by enolase 1/2/3: eno (H3L98_08585).
* 2-Phospho-D-glycerate <=> 3-Phospho-D-glycerate (R01518, EC 5.4.2.11). Catalysed by 2,3-bisphosphoglycerate-dependent phosphoglycerate mutase: H3L98_03035.
* Ammonia <=> L-Glutamine. L-Glutamine + H2O <=> L-Glutamate + Ammonia (R00256, EC 6.3.5.5). Catalysed by carbamoyl-phosphate synthase large subunit: carB; carbamoyl-phosphate synthase small subunit: carA.
* L-Proline <=> (S)-1-Pyrroline-5-carboxylate. L-Proline + NAD+ <=> (S)-1-Pyrroline-5-carboxylate + NADH + H+ (R01248, EC 1.5.1.2). Catalysed by pyrroline-5-carboxylate reductase: H3L98_03100.
* L-Proline <=> (S)-1-Pyrroline-5-carboxylate. L-Proline + NADP+ <=> (S)-1-Pyrroline-5-carboxylate + NADPH + H+ (R01251, EC 1.5.1.2). Catalysed by pyrroline-5-carboxylate reductase: H3L98_03100.
* L-Proline <=> (S)-1-Pyrroline-5-carboxylate. L-Proline + Quinone <=> (S)-1-Pyrroline-5-carboxylate + Hydroquinone (R01253, EC 1.5.5.2). Catalysed by RHH-type transcriptional regulator, proline utilization regulon repressor / proline dehydrogenase / delta 1-pyrroline-5-carboxylate dehydrogenase: putA (H3L98_08360), putA (H3L98_09555).
* ATP + Glycerol <=> ADP + sn-Glycerol 3-phosphate (R00847, EC 2.7.1.30). Catalysed by glycerol kinase: glpK (H3L98_07280).
* Links D-Glyceraldehyde and D-Glycerate. D-Glyceraldehyde + NAD+ + H2O <=> D-Glycerate + NADH + H+ (R01752, EC 1.2.1.3). Catalysed by aldehyde dehydrogenase (NAD+): H3L98_00110.
* CDP-diacylglycerol <=> Phosphatidylserine. CDP-diacylglycerol + L-Serine <=> CMP + Phosphatidylserine (R01800, EC 2.7.8.8). Catalysed by CDP-diacylglycerol---serine O-phosphatidyltransferase: pssA (H3L98_00440).
* Phosphatidate <=> CDP-diacylglycerol. CTP + Phosphatidate <=> Diphosphate + CDP-diacylglycerol (R01799, EC 2.7.7.41). Catalysed by phosphatidate cytidylyltransferase: H3L98_02920, H3L98_03015.
* Phosphatidate <=> 1-Acyl-sn-glycerol 3-phosphate. Phosphatidate + CoA <=> 1-Acyl-sn-glycerol 3-phosphate + Acyl-CoA (R02241, EC 2.3.1.51). Catalysed by 1-acyl-sn-glycerol-3-phosphate acyltransferase: H3L98_01100, H3L98_09690.
* 1,2-Diacyl-sn-glycerol <=> Phosphatidate. ATP + 1,2-Diacyl-sn-glycerol <=> ADP + Phosphatidate (R02240, EC 2.7.1.107). Catalysed by diacylglycerol kinase (ATP): H3L98_06255.
* Phosphatidylcholine <=> (9Z,12Z,15Z)-Octadecatrienoic acid. Phosphatidylcholine + H2O <=> 1-Acyl-sn-glycero-3-phosphocholine + (9Z,12Z,15Z)-Octadecatrienoic acid (R07859, EC 3.1.1.4). Catalysed by phospholipase A1/A2: H3L98_08800.
* Phosphatidylcholine <=> (9Z,12Z,15Z)-Octadecatrienoic acid. Phosphatidylcholine + H2O <=> 2-Acyl-sn-glycero-3-phosphocholine + (9Z,12Z,15Z)-Octadecatrienoic acid (R07860, EC 3.1.1.32). Catalysed by phospholipase A1/A2: H3L98_08800.
* ADP <=> ATP. ATP + NDP <=> ADP + Nucleoside triphosphate (R00331, EC 2.7.4.6). Catalysed by nucleoside-diphosphate kinase: ndk (H3L98_08130).
* L-Glutamate 5-semialdehyde <=> L-Glutamyl 5-phosphate. L-Glutamate 5-semialdehyde + Orthophosphate + NADP+ <=> L-Glutamyl 5-phosphate + NADPH + H+ (R03313, EC 1.2.1.41). Catalysed by glutamate-5-semialdehyde dehydrogenase: H3L98_10725.
* N-Acetyl-L-glutamate 5-semialdehyde <=> N-Acetyl-L-glutamate 5-phosphate. N-Acetyl-L-glutamate 5-semialdehyde + Orthophosphate + NADP+ <=> N-Acetyl-L-glutamate 5-phosphate + NADPH + H+ (R03443, EC 1.2.1.38). Catalysed by N-acetyl-gamma-glutamyl-phosphate reductase: argC (H3L98_04370).
* L-Ornithine <=> Putrescine. L-Ornithine <=> Putrescine + CO2 (R00670, EC 4.1.1.17). Catalysed by ornithine decarboxylase: H3L98_06725.
* S-Adenosylmethioninamine + Putrescine <=> Spermidine. S-Adenosylmethioninamine + Putrescine <=> 5'-Methylthioadenosine + Spermidine (R01920, EC 2.5.1.16). Catalysed by spermidine synthase: H3L98_05175, H3L98_10035.
* sn-Glycerol 3-phosphate <=> Glycerone phosphate. sn-Glycerol 3-phosphate + NAD+ <=> Glycerone phosphate + NADH + H+ (R00842, EC 1.1.1.94). Catalysed by glycerol-3-phosphate dehydrogenase (NAD(P)+): H3L98_04895.
* sn-Glycerol 3-phosphate <=> Glycerone phosphate. sn-Glycerol 3-phosphate + NADP+ <=> Glycerone phosphate + NADPH + H+ (R00844, EC 1.1.1.94). Catalysed by glycerol-3-phosphate dehydrogenase (NAD(P)+): H3L98_04895.
* sn-Glycerol 3-phosphate <=> Glycerone phosphate. sn-Glycerol 3-phosphate + FAD <=> Glycerone phosphate + FADH2 (R00848, EC 1.1.5.3). Catalysed by glycerol-3-phosphate dehydrogenase: H3L98_07285.
* sn-Glycerol 3-phosphate <=> 1-Acyl-sn-glycerol 3-phosphate. Acyl phosphate + sn-Glycerol 3-phosphate <=> 1-Acyl-sn-glycerol 3-phosphate + Orthophosphate (R12241, EC 2.3.1.275). Catalysed by acyl phosphate:glycerol-3-phosphate acyltransferase: plsY (H3L98_07740).
* D-Ribulose 5-phosphate <=> D-Xylulose 5-phosphate (R01529, EC 5.1.3.1). Catalysed by ribulose-phosphate 3-epimerase: rpe (H3L98_09040).
* 2-Polyprenyl-6-methoxy-1,4-benzoquinone <=> 2-Polyprenyl-3-methyl-6-methoxy-1,4-benzoquinone. 2-Polyprenyl-6-methoxy-1,4-benzoquinone + S-Adenosyl-L-methionine <=> 2-Polyprenyl-3-methyl-6-methoxy-1,4-benzoquinone + S-Adenosyl-L-homocysteine (R08774). Catalysed by demethylmenaquinone methyltransferase / 2-methoxy-6-polyprenyl-1,4-benzoquinol methylase: ubiE.
* D-Fructose 1,6-bisphosphate <=> Glycerone phosphate + D-Glyceraldehyde 3-phosphate (R01068, EC 4.1.2.13). Catalysed by fructose-bisphosphate aldolase, class II: H3L98_09625.
* D-Glyceraldehyde 3-phosphate <=> Glycerone phosphate (R01015, EC 5.3.1.1). Catalysed by triosephosphate isomerase (TIM): H3L98_10030.
* D-Glyceraldehyde 3-phosphate <=> 3-Phospho-D-glyceroyl phosphate. D-Glyceraldehyde 3-phosphate + Orthophosphate + NAD+ <=> 3-Phospho-D-glyceroyl phosphate + NADH + H+ (R01061, EC 1.2.1.12). Catalysed by glyceraldehyde 3-phosphate dehydrogenase (phosphorylating): gap (H3L98_02255).
* D-Glyceraldehyde 3-phosphate + D-Fructose 6-phosphate <=> D-Erythrose 4-phosphate + D-Xylulose 5-phosphate. D-Fructose 6-phosphate + D-Glyceraldehyde 3-phosphate <=> D-Erythrose 4-phosphate + D-Xylulose 5-phosphate (R01067, EC 2.2.1.1). Catalysed by transketolase: tkt (H3L98_08735).
* D-Glyceraldehyde 3-phosphate + Sedoheptulose 7-phosphate <=> D-Xylulose 5-phosphate + D-Ribose 5-phosphate. Sedoheptulose 7-phosphate + D-Glyceraldehyde 3-phosphate <=> D-Ribose 5-phosphate + D-Xylulose 5-phosphate (R01641, EC 2.2.1.1). Catalysed by transketolase: tkt.
* D-Ribose 5-phosphate <=> 5-Phospho-alpha-D-ribose 1-diphosphate. ATP + D-Ribose 5-phosphate <=> AMP + 5-Phospho-alpha-D-ribose 1-diphosphate (R01049, EC 2.7.6.1). Catalysed by ribose-phosphate pyrophosphokinase: H3L98_04775.
* D-Ribose 5-phosphate <=> D-Ribulose 5-phosphate (R01056, EC 5.3.1.6). Catalysed by ribose 5-phosphate isomerase A: rpiA (H3L98_03350).
* D-Glyceraldehyde 3-phosphate + Sedoheptulose 7-phosphate <=> D-Erythrose 4-phosphate + D-Fructose 6-phosphate. Sedoheptulose 7-phosphate + D-Glyceraldehyde 3-phosphate <=> D-Erythrose 4-phosphate + D-Fructose 6-phosphate (R08575, EC 2.2.1.2). Catalysed by transaldolase: tal (H3L98_06590).
* D-Fructose 6-phosphate <=> D-Fructose 1,6-bisphosphate. D-Fructose 1,6-bisphosphate + H2O <=> D-Fructose 6-phosphate + Orthophosphate (R00762, EC 3.1.3.11). Catalysed by fructose-1,6-bisphosphatase I: H3L98_05495.
* 2-Oxoadipate <=> Glutaryl-CoA. 2-Oxoadipate + CoA + NAD+ <=> Glutaryl-CoA + CO2 + NADH + H+ (R01933, EC 1.2.1.-). Catalysed by dihydrolipoyl dehydrogenase: lpdA, H3L98_10075; 2-oxoglutarate dehydrogenase E2 component (dihydrolipoamide succinyltransferase): odhB.
* Indole <=> L-Tryptophan. L-Serine + Indole <=> L-Tryptophan + H2O (R00674, EC 4.2.1.20). Catalysed by tryptophan synthase alpha chain: H3L98_10585; tryptophan synthase beta chain: trpB.
* S-Adenosyl-L-methionine <=> S-Adenosylmethioninamine. S-Adenosyl-L-methionine + H+ <=> S-Adenosylmethioninamine + CO2 (R00178, EC 4.1.1.50). Catalysed by S-adenosylmethionine decarboxylase: speD (H3L98_10560).
* Prephenate <=> 3-(4-Hydroxyphenyl)pyruvate. Prephenate + NAD+ <=> 3-(4-Hydroxyphenyl)pyruvate + CO2 + NADH + H+ (R01728, EC 1.3.1.12). Catalysed by prephenate dehydrogenase: H3L98_09385.
* Isocitrate <=> Oxalosuccinate. Isocitrate + NADP+ <=> Oxalosuccinate + NADPH + H+ (R01899, EC 1.1.1.42). Catalysed by isocitrate dehydrogenase: icd (H3L98_06085).
* Oxalosuccinate <=> 2-Oxoglutarate. Oxalosuccinate <=> 2-Oxoglutarate + CO2 (R00268, EC 1.1.1.42). Catalysed by isocitrate dehydrogenase: icd.
* (S)-Malate <=> Fumarate. (S)-Malate <=> Fumarate + H2O (R01082, EC 4.2.1.2). Catalysed by fumarate hydratase, class I: H3L98_10615.
* alpha-D-Glucose 6-phosphate <=> beta-D-Glucose 6-phosphate (R02739, EC 5.3.1.9). Catalysed by glucose-6-phosphate isomerase: pgi (H3L98_01090).
* beta-D-Glucose 6-phosphate <=> D-Glucono-1,5-lactone 6-phosphate. beta-D-Glucose 6-phosphate + NADP+ <=> D-Glucono-1,5-lactone 6-phosphate + NADPH + H+ (R02736, EC 1.1.1.363, 1.1.1.49). Catalysed by glucose-6-phosphate 1-dehydrogenase: zwf (H3L98_00720).
* D-Glucono-1,5-lactone 6-phosphate <=> 6-Phospho-D-gluconate. D-Glucono-1,5-lactone 6-phosphate + H2O <=> 6-Phospho-D-gluconate (R02035, EC 3.1.1.31). Catalysed by 6-phosphogluconolactonase: pgl (H3L98_01120).
* 6-Phospho-D-gluconate <=> D-Ribulose 5-phosphate. 6-Phospho-D-gluconate + NADP+ <=> D-Ribulose 5-phosphate + CO2 + NADPH + H+ (R01528, EC 1.1.1.44). Catalysed by 6-phosphogluconate dehydrogenase: gnd (H3L98_02415).
* 6-Phospho-D-gluconate <=> D-Ribulose 5-phosphate. 6-Phospho-D-gluconate + NAD+ <=> D-Ribulose 5-phosphate + CO2 + NADH + H+ (R10221, EC 1.1.1.343). Catalysed by 6-phosphogluconate dehydrogenase: gnd.
* beta-D-Glucose 6-phosphate <=> D-Glucono-1,5-lactone 6-phosphate. beta-D-Glucose 6-phosphate + NAD+ <=> D-Glucono-1,5-lactone 6-phosphate + NADH + H+ (R10907, EC 1.1.1.363). Catalysed by glucose-6-phosphate 1-dehydrogenase: zwf.
* alpha-D-Glucose 6-phosphate <=> beta-D-Fructose 6-phosphate (R02740, EC 5.3.1.9). Catalysed by glucose-6-phosphate isomerase: pgi.
* alpha-D-Glucose 6-phosphate <=> D-Fructose 6-phosphate (R13199, EC 5.3.1.9). Catalysed by glucose-6-phosphate isomerase: pgi.
* D-Glucose 6-phosphate <=> D-Glucose. ATP + D-Glucose <=> ADP + D-Glucose 6-phosphate (R00299, EC 2.7.1.2). Catalysed by glucokinase: H3L98_01115.
* D-Glucose 6-phosphate <=> D-Fructose 6-phosphate (R00771, EC 5.3.1.9). Catalysed by glucose-6-phosphate isomerase: pgi.
* 1D-myo-Inositol 3-phosphate <=> myo-Inositol. 1D-myo-Inositol 3-phosphate + H2O <=> myo-Inositol + Orthophosphate (R01187, EC 3.1.3.25). Catalysed by myo-inositol-1(or 4)-monophosphatase: H3L98_08070, H3L98_09865.
* L-Homoserine <=> O-Succinyl-L-homoserine. Succinyl-CoA + L-Homoserine <=> CoA + O-Succinyl-L-homoserine (R01777, EC 2.3.1.46). Catalysed by homoserine O-acetyltransferase/O-succinyltransferase: H3L98_05890.
* Succinate <=> Fumarate. Quinone + Succinate <=> Hydroquinone + Fumarate (R02164, EC 1.3.5.1). Catalysed by succinate dehydrogenase flavoprotein subunit: sdhA (H3L98_08215); succinate dehydrogenase iron-sulfur subunit: H3L98_08210; succinate dehydrogenase cytochrome b subunit: sdhC (H3L98_08225); succinate dehydrogenase membrane anchor subunit: sdhD (H3L98_08220).
* Succinate <=> Succinyl-CoA. Succinyl-CoA + Acetate <=> Acetyl-CoA + Succinate (R10343, EC 2.8.3.18). Catalysed by succinyl-CoA:acetate CoA-transferase: H3L98_03110.
* L-Threonine <=> 2-Oxobutanoate. L-Threonine <=> 2-Oxobutanoate + Ammonia (R00996, EC 4.3.1.19). Catalysed by threonine dehydratase: ilvA.
* Fe-coproporphyrin III <=> Coproporphyrin III. Fe-coproporphyrin III + 2 H+ <=> Coproporphyrin III + Fe2+ (R11329, EC 4.99.1.9). Catalysed by protoporphyrin/coproporphyrin ferrochelatase: H3L98_06615.
* Aminofructose 6-phosphate <=> Iminoerythrose 4-phosphate. Aminofructose 6-phosphate + D-Ribose 5-phosphate <=> Iminoerythrose 4-phosphate + Sedoheptulose 7-phosphate (R06590, EC 2.2.1.1). Catalysed by transketolase: tkt.
* AMP <=> ADP. ATP + AMP <=> 2 ADP (R00127, EC 2.7.4.3). Catalysed by adenylate kinase: adk (H3L98_06040).
* IMP <=> 1-(5'-Phosphoribosyl)-5-formamido-4-imidazolecarboxamide. IMP + H2O <=> 1-(5'-Phosphoribosyl)-5-formamido-4-imidazolecarboxamide (R01127, EC 3.5.4.10). Catalysed by phosphoribosylaminoimidazolecarboxamide formyltransferase / IMP cyclohydrolase: purH (H3L98_08835).
* IMP <=> Xanthosine 5'-phosphate. IMP + NAD+ + H2O <=> Xanthosine 5'-phosphate + NADH + H+ (R01130, EC 1.1.1.205). Catalysed by IMP dehydrogenase: guaB (H3L98_01700).
* Xanthosine 5'-phosphate <=> Xanthine. Xanthosine 5'-phosphate + Diphosphate <=> Xanthine + 5-Phospho-alpha-D-ribose 1-diphosphate (R02142, EC 2.4.2.8). Catalysed by hypoxanthine phosphoribosyltransferase: H3L98_06960.
* Xanthosine 5'-phosphate <=> Xanthosine. Xanthosine 5'-phosphate + H2O <=> Xanthosine + Orthophosphate (R02719, EC 3.1.3.5). Catalysed by 5'/3'-nucleotidase: surE (H3L98_09310); 5'-nucleotidase / UDP-sugar diphosphatase: H3L98_06415.
* Xanthosine <=> Xanthine. Xanthosine + Orthophosphate <=> Xanthine + alpha-D-Ribose 1-phosphate (R02297, EC 2.4.2.1). Catalysed by purine-nucleoside phosphorylase: deoD (H3L98_07980).
* L-Asparagine <=> L-Aspartate. L-Asparagine + H2O <=> L-Aspartate + Ammonia (R00485, EC 3.5.1.1). Catalysed by L-asparaginase: H3L98_08080.
* Ethanol <=> Acetaldehyde. Ethanol + NAD+ <=> Acetaldehyde + NADH + H+ (R00754, EC 1.1.1.1). Catalysed by alcohol dehydrogenase: H3L98_02990.
* 5-Phosphoribosylamine <=> 5-Phospho-alpha-D-ribose 1-diphosphate. 5-Phosphoribosylamine + Diphosphate + L-Glutamate <=> L-Glutamine + 5-Phospho-alpha-D-ribose 1-diphosphate + H2O (R01072, EC 2.4.2.14). Catalysed by amidophosphoribosyltransferase: purF (H3L98_07760).
* L-Leucine <=> 4-Methyl-2-oxopentanoate. L-Leucine + 2-Oxoglutarate <=> 4-Methyl-2-oxopentanoate + L-Glutamate (R01090, EC 2.6.1.42). Catalysed by branched-chain amino acid aminotransferase: H3L98_09435.
* alpha-D-Glucose <=> beta-D-Glucose (R01602, EC 5.1.3.3). Catalysed by aldose 1-epimerase: H3L98_05100.
* beta-D-Glucose <=> beta-D-Glucose 6-phosphate. ATP + beta-D-Glucose <=> ADP + beta-D-Glucose 6-phosphate (R01600, EC 2.7.1.2). Catalysed by glucokinase: H3L98_01115.
* Apo-[acyl-carrier protein] <=> Acyl-carrier protein. CoA + Apo-[acyl-carrier protein] <=> Adenosine 3',5'-bisphosphate + Acyl-carrier protein (R01625, EC 2.7.8.7). Catalysed by holo-[acyl-carrier protein] synthase: H3L98_06550.
* alpha-D-Glucose <=> alpha-D-Glucose 6-phosphate. ATP + alpha-D-Glucose <=> ADP + alpha-D-Glucose 6-phosphate (R01786, EC 2.7.1.2). Catalysed by glucokinase: H3L98_01115.
* N-Acetylornithine <=> N-Acetyl-L-glutamate 5-semialdehyde. N-Acetylornithine + 2-Oxoglutarate <=> N-Acetyl-L-glutamate 5-semialdehyde + L-Glutamate (R02283, EC 2.6.1.11). Catalysed by acetylornithine/N-succinyldiaminopimelate aminotransferase: H3L98_04465.
* 5-Phosphoribosylamine <=> 5'-Phosphoribosylglycinamide. ATP + 5-Phosphoribosylamine + Glycine <=> ADP + Orthophosphate + 5'-Phosphoribosylglycinamide (R04144, EC 6.3.4.13). Catalysed by phosphoribosylamine---glycine ligase: purD (H3L98_02340).
* 5'-Phosphoribosylglycinamide <=> 5'-Phosphoribosyl-N-formylglycinamide. 10-Formyltetrahydrofolate + 5'-Phosphoribosylglycinamide <=> Tetrahydrofolate + 5'-Phosphoribosyl-N-formylglycinamide (R04325, EC 2.1.2.2). Catalysed by phosphoribosylglycinamide formyltransferase 1: H3L98_08610.
* 5'-Phosphoribosyl-N-formylglycinamide <=> 2-(Formamido)-N1-(5'-phosphoribosyl)acetamidine. ATP + 5'-Phosphoribosyl-N-formylglycinamide + L-Glutamine + H2O <=> ADP + Orthophosphate + 2-(Formamido)-N1-(5'-phosphoribosyl)acetamidine + L-Glutamate (R04463, EC 6.3.5.3). Catalysed by phosphoribosylformylglycinamidine synthase: purL (H3L98_09120).
* 2-(Formamido)-N1-(5'-phosphoribosyl)acetamidine <=> Aminoimidazole ribotide. ATP + 2-(Formamido)-N1-(5'-phosphoribosyl)acetamidine <=> ADP + Orthophosphate + Aminoimidazole ribotide (R04208, EC 6.3.3.1). Catalysed by phosphoribosylformylglycinamidine cyclo-ligase: H3L98_07860.
* Aminoimidazole ribotide <=> 5-Carboxyamino-1-(5-phospho-D-ribosyl)imidazole. ATP + Aminoimidazole ribotide + HCO3- <=> ADP + Orthophosphate + 5-Carboxyamino-1-(5-phospho-D-ribosyl)imidazole (R07404, EC 6.3.4.18). Catalysed by 5-(carboxyamino)imidazole ribonucleotide synthase: H3L98_09395.
* 5-Carboxyamino-1-(5-phospho-D-ribosyl)imidazole <=> 1-(5-Phospho-D-ribosyl)-5-amino-4-imidazolecarboxylate (R07405, EC 5.4.99.18). Catalysed by 5-(carboxyamino)imidazole ribonucleotide mutase: purE (H3L98_06620).
* 1-(5-Phospho-D-ribosyl)-5-amino-4-imidazolecarboxylate <=> 1-(5'-Phosphoribosyl)-5-amino-4-(N-succinocarboxamide)-imidazole. ATP + 1-(5-Phospho-D-ribosyl)-5-amino-4-imidazolecarboxylate + L-Aspartate <=> ADP + Orthophosphate + 1-(5'-Phosphoribosyl)-5-amino-4-(N-succinocarboxamide)-imidazole (R04591, EC 6.3.2.6). Catalysed by phosphoribosylaminoimidazole-succinocarboxamide synthase: H3L98_08075.
* 1-(5'-Phosphoribosyl)-5-amino-4-(N-succinocarboxamide)-imidazole <=> 1-(5'-Phosphoribosyl)-5-amino-4-imidazolecarboxamide. 1-(5'-Phosphoribosyl)-5-amino-4-(N-succinocarboxamide)-imidazole <=> Fumarate + 1-(5'-Phosphoribosyl)-5-amino-4-imidazolecarboxamide (R04559, EC 4.3.2.2). Catalysed by adenylosuccinate lyase: purB (H3L98_07855).
* 1-(5'-Phosphoribosyl)-5-amino-4-imidazolecarboxamide <=> 1-(5'-Phosphoribosyl)-5-formamido-4-imidazolecarboxamide. 10-Formyltetrahydrofolate + 1-(5'-Phosphoribosyl)-5-amino-4-imidazolecarboxamide <=> Tetrahydrofolate + 1-(5'-Phosphoribosyl)-5-formamido-4-imidazolecarboxamide (R04560, EC 2.1.2.3). Catalysed by phosphoribosylaminoimidazolecarboxamide formyltransferase / IMP cyclohydrolase: purH.
* 2-Octaprenyl-6-methoxy-1,4-benzoquinone <=> 2-Octaprenyl-3-methyl-6-methoxy-1,4-benzoquinone. 2-Octaprenyl-6-methoxy-1,4-benzoquinone + S-Adenosyl-L-methionine <=> 2-Octaprenyl-3-methyl-6-methoxy-1,4-benzoquinone + S-Adenosyl-L-homocysteine (R04990). Catalysed by demethylmenaquinone methyltransferase / 2-methoxy-6-polyprenyl-1,4-benzoquinol methylase: ubiE.
* 2-Octaprenyl-3-methyl-5-hydroxy-6-methoxy-1,4-benzoquinone <=> Ubiquinone-8. 2-Octaprenyl-3-methyl-5-hydroxy-6-methoxy-1,4-benzoquinone + S-Adenosyl-L-methionine <=> Ubiquinone-8 + S-Adenosyl-L-homocysteine (R05614, EC 2.1.1.64). Catalysed by 2-polyprenyl-6-hydroxyphenyl methylase / 3-demethylubiquinone-9 3-methyltransferase: ubiG.
* UDP-glucose <=> D-Glucose 1-phosphate. UTP + D-Glucose 1-phosphate <=> Diphosphate + UDP-glucose (R00289, EC 2.7.7.9). Catalysed by UTP--glucose-1-phosphate uridylyltransferase: galU (H3L98_02065).
* Prephytoene diphosphate <=> all-trans-Phytoene + Diphosphate (R07270, EC 2.5.1.32). Catalysed by 15-cis-phytoene synthase: hpnD.
* Enzyme N6-(dihydrolipoyl)lysine + NAD+ <=> Enzyme N6-(lipoyl)lysine + NADH + H+ (R07618, EC 1.8.1.4). Catalysed by dihydrolipoyl dehydrogenase: lpdA, H3L98_10075.

Other genes on the map:
* plsX (H3L98_03390): phosphate acyltransferase PlsX [K03621; EC 2.3.1.274]

Modules complete in this genome:
* Valine/isoleucine biosynthesis, pyruvate => valine / 2-oxobutanoate => isoleucine (M00019)
* Cysteine biosynthesis, serine => cysteine (M00021)
* Shikimate pathway, phosphoenolpyruvate + erythrose-4P => chorismate (M00022)
* Tryptophan biosynthesis, chorismate => tryptophan (M00023)
* Histidine biosynthesis, PRPP => histidine (M00026)
* Glyoxylate cycle (M00012)
* Threonine biosynthesis, aspartate => homoserine => threonine (M00018)
* Heme biosynthesis, plants and bacteria, glutamate => heme (M00121)
* Leucine biosynthesis, 2-oxoisovalerate => 2-oxoisocaproate (M00432)
* dTDP-L-Rha biosynthesis, Glc-1P => dTDP-L-Rha (M00793)

Related pathways:
* Glycolysis / Gluconeogenesis; Citrate cycle (TCA cycle); Pentose phosphate pathway; Ubiquinone and other terpenoid-quinone biosynthesis; Arginine biosynthesis; Purine metabolism; Alanine, aspartate and glutamate metabolism; Glycine, serine and threonine metabolism; Monobactam biosynthesis; Cysteine and methionine metabolism; Valine, leucine and isoleucine degradation; Valine, leucine and isoleucine biosynthesis; Lysine biosynthesis; Carbapenem biosynthesis; Histidine metabolism; Tryptophan metabolism; Phenylalanine, tyrosine and tryptophan biosynthesis; Novobiocin biosynthesis; Cyanoamino acid metabolism; Starch and sucrose metabolism; Streptomycin biosynthesis; Polyketide sugar unit biosynthesis; Acarbose and validamycin biosynthesis; Glycerophospholipid metabolism; alpha-Linolenic acid metabolism; Glyoxylate and dicarboxylate metabolism; Butanoate metabolism; Riboflavin metabolism; Pantothenate and CoA biosynthesis; Porphyrin metabolism; Terpenoid backbone biosynthesis; Carotenoid biosynthesis; Biosynthesis of various plant secondary metabolites
